Genome-scale metabolic model of Rhodotorula toruloides (SysBioChalmers/MESBcourse): Fatty acid degradation
Organism: Rhodotorula toruloides NP11
67 reactions and 22 genes.

1. acetyl-CoA C-acyltransferase (palmitoyl-CoA) (r_0100), EC 2.3.1.16
   3-oxooctadecanoyl-CoA + CoA -> acetyl-CoA + palmitoyl-CoA  (peroxisome)
   Genes: RHTO_00300 or RHTO_02848 or RHTO_07118
   Note: Included by getModelFromHomology

2. acyl-CoA oxidase (hexadecanoyl-CoA) (r_0123), EC 1.3.3.6
   oxygen + palmitoyl-CoA -> hexadec-2-enoyl-CoA + hydrogen peroxide  (peroxisome)
   Genes: RHTO_03890
   Note: Included by getModelFromHomology

3. acetyl-CoA C-acyltransferase (tetracosanoyl-CoA) (r_0101), EC 2.3.1.16
   3-oxohexacosanoyl-CoA + CoA -> acetyl-CoA + tetracosanoyl-CoA  (peroxisome)
   Genes: RHTO_00300 or RHTO_02848 or RHTO_07118
   Note: Included by getModelFromHomology

4. acyl-CoA oxidase (tetracosanoyl-CoA) (r_2241), EC 1.3.3.6
   oxygen + tetracosanoyl-CoA -> hydrogen peroxide + trans-tetracos-2-enoyl-CoA  (peroxisome)
   Genes: RHTO_03890
   Note: Included by getModelFromHomology

5. acetyl-CoA C-acyltransferase (myristoyl-CoA) (r_0102), EC 2.3.1.16
   3-oxopalmitoyl-CoA + CoA -> acetyl-CoA + myristoyl-CoA  (peroxisome)
   Genes: RHTO_00300 or RHTO_02848 or RHTO_07118
   Note: Included by getModelFromHomology

6. acyl-CoA oxidase (tetradecanoyl-CoA) (r_0125), EC 1.3.3.6
   myristoyl-CoA + oxygen -> hydrogen peroxide + trans-tetradec-2-enoyl-CoA  (peroxisome)
   Genes: RHTO_03890
   Note: Included by getModelFromHomology

7. acetyl-CoA C-acetyltransferase (r_0103), EC 2.3.1.9
   2 acetyl-CoA -> acetoacetyl-CoA + CoA  (cytoplasm)
   Genes: RHTO_00476 or RHTO_02048 or RHTO_02848 or RHTO_07118
   Note: Included by getModelFromHomology

8. acetyl-CoA C-acetyltransferase (r_0104), EC 2.3.1.9
   2 acetyl-CoA -> acetoacetyl-CoA + CoA  (mitochondrion)
   Genes: RHTO_00476 or RHTO_02048 or RHTO_02848 or RHTO_07118
   Note: Included by getModelFromHomology

9. acetyl-CoA C-acyltransferase (lauroyl-CoA) (r_0105), EC 2.3.1.16
   3-oxotetradecanoyl-CoA + CoA -> acetyl-CoA + lauroyl-CoA  (peroxisome)
   Genes: RHTO_00300 or RHTO_02848 or RHTO_07118
   Note: Included by getModelFromHomology

10. acyl-CoA oxidase (dodecanoyl-CoA) (r_0121), EC 1.3.3.6
   lauroyl-CoA + oxygen -> hydrogen peroxide + trans-dodec-2-enoyl-CoA  (peroxisome)
   Genes: RHTO_03890
   Note: Included by getModelFromHomology

11. acetyl-CoA C-acyltransferase (octanoyl-CoA) (r_0106), EC 2.3.1.16
   3-oxodecanoyl-CoA + CoA -> acetyl-CoA + octanoyl-CoA  (peroxisome)
   Genes: RHTO_00300 or RHTO_02848 or RHTO_07118
   Note: Included by getModelFromHomology

12. acyl-CoA oxidase (octanoyl-CoA) (r_2238), EC 1.3.3.6
   octanoyl-CoA + oxygen -> hydrogen peroxide + trans-oct-2-enoyl-CoA  (peroxisome)
   Genes: RHTO_03890
   Note: Included by getModelFromHomology

13. acetyl-CoA C-acyltransferase (decanoyl-CoA) (r_0107), EC 2.3.1.16
   3-oxolauroyl-CoA + CoA -> acetyl-CoA + decanoyl-CoA  (peroxisome)
   Genes: RHTO_00300 or RHTO_02848 or RHTO_07118
   Note: Included by getModelFromHomology

14. acyl-CoA oxidase (decanoyl-CoA) (r_0120), EC 1.3.3.6
   decanoyl-CoA + oxygen -> hydrogen peroxide + trans-dec-2-enoyl-CoA  (peroxisome)
   Genes: RHTO_03890
   Note: Included by getModelFromHomology

15. acyl-CoA oxidase (hexacosanoyl-CoA) (r_0122), EC 1.3.3.6
   hexacosanoyl-CoA + oxygen -> hydrogen peroxide + trans-hexacos-2-enoyl-CoA  (peroxisome)
   Genes: RHTO_03890
   Note: Included by getModelFromHomology

16. mitochondrial alcohol dehydrogenase (r_0165), EC 1.1.1.1
   acetaldehyde + H+ + NADH -> ethanol + NAD  (mitochondrion)
   Genes: RHTO_03062 or RHTO_03098 or RHTO_04708
   Note: Included by getModelFromHomology

17. aldehyde dehydrogenase (2-methylbutanol, NAD) (r_0166), EC 1.1.1.-, 1.1.1.1, 1.1.1.284
   2-methylbutanal + H+ + NADH -> 2-methylbutanol + NAD  (cytoplasm)
   Genes: RHTO_03062 or RHTO_03098 or RHTO_03559
   Note: Included by getModelFromHomology

18. aldehyde dehydrogenase (2-methylbutanol, NAD) (r_0167), EC 1.1.1.1
   2-methylbutanal + H+ + NADH -> 2-methylbutanol + NAD  (mitochondrion)
   Genes: RHTO_03062 or RHTO_03098 or RHTO_04708
   Note: Included by getModelFromHomology

19. aldehyde dehydrogenase (2-phenylethanol, NAD) (r_0169), EC 1.1.1.-, 1.1.1.1, 1.1.1.284
   H+ + NADH + phenylacetaldehyde -> 2-phenylethanol + NAD  (cytoplasm)
   Genes: RHTO_03062 or RHTO_03098 or RHTO_03559
   Note: Included by getModelFromHomology

20. aldehyde dehydrogenase (2-phenylethanol, NAD) (r_0170), EC 1.1.1.1
   H+ + NADH + phenylacetaldehyde -> 2-phenylethanol + NAD  (mitochondrion)
   Genes: RHTO_03062 or RHTO_03098 or RHTO_04708
   Note: Included by getModelFromHomology

21. aldehyde dehydrogenase (acetylaldehyde, NAD) (r_0174), EC 1.2.1.5
   acetaldehyde + H2O + NAD -> acetate + 2 H+ + NADH  (mitochondrion)
   Genes: RHTO_02062 or RHTO_04310 or RHTO_04425 or RHTO_05838
   Note: Included by getModelFromHomology

22. aldehyde dehydrogenase (acetylaldehyde, NADP) (r_0175), EC 1.2.1.5
   acetaldehyde + H2O + NADP(+) -> acetate + 2 H+ + NADPH  (mitochondrion)
   Genes: RHTO_02062 or RHTO_04310 or RHTO_04425 or RHTO_05838
   Note: Included by getModelFromHomology

23. aldehyde dehydrogenase (indole-3-acetaldehyde, NAD) (r_0176), EC 1.2.1.5
   H2O + indol-3-ylacetaldehyde + NAD -> 2 H+ + indole-3-acetate + NADH  (mitochondrion)
   Genes: RHTO_02062 or RHTO_04310 or RHTO_04425 or RHTO_05838
   Note: Included by getModelFromHomology

24. aldehyde dehydrogenase (indole-3-acetaldehyde, NADP) (r_0177), EC 1.2.1.4
   H2O + indol-3-ylacetaldehyde + NADP(+) -> 2 H+ + indole-3-acetate + NADPH  (cytoplasm)
   Genes: RHTO_04310 or RHTO_04425 or RHTO_05838
   Note: Included by getModelFromHomology

25. aldehyde dehydrogenase (indole-3-acetaldehyde, NADP) (r_0178), EC 1.2.1.5
   H2O + indol-3-ylacetaldehyde + NADP(+) -> 2 H+ + indole-3-acetate + NADPH  (mitochondrion)
   Genes: RHTO_02062 or RHTO_04310 or RHTO_04425 or RHTO_05838
   Note: Included by getModelFromHomology

26. aldehyde dehydrogenase (isoamyl alcohol, NAD) (r_0179), EC 1.1.1.-, 1.1.1.1, 1.1.1.284
   3-methylbutanal + H+ + NADH -> isoamylol + NAD  (cytoplasm)
   Genes: RHTO_03062 or RHTO_03098 or RHTO_03559
   Note: Included by getModelFromHomology

27. aldehyde dehydrogenase (isoamyl alcohol, NAD) (r_0180), EC 1.1.1.1
   3-methylbutanal + H+ + NADH -> isoamylol + NAD  (mitochondrion)
   Genes: RHTO_03062 or RHTO_03098 or RHTO_04708
   Note: Included by getModelFromHomology

28. aldehyde dehydrogenase (isobutyl alcohol, NAD) (r_0182), EC 1.1.1.-, 1.1.1.1, 1.1.1.284
   H+ + isobutyraldehyde + NADH -> isobutanol + NAD  (cytoplasm)
   Genes: RHTO_03062 or RHTO_03098 or RHTO_03559
   Note: Included by getModelFromHomology

29. aldehyde dehydrogenase (isobutyl alcohol, NAD) (r_0183), EC 1.1.1.1
   H+ + isobutyraldehyde + NADH -> isobutanol + NAD  (mitochondrion)
   Genes: RHTO_03062 or RHTO_03098 or RHTO_04708
   Note: Included by getModelFromHomology

30. aldehyde dehydrogenase (tryptophol, NAD) (r_0186), EC 1.1.1.-, 1.1.1.1, 1.1.1.284
   H+ + indol-3-ylacetaldehyde + NADH -> NAD + tryptophol  (cytoplasm)
   Genes: RHTO_03062 or RHTO_03098 or RHTO_03559
   Note: Included by getModelFromHomology

31. aldehyde dehydrogenase (tryptophol, NAD) (r_0187), EC 1.1.1.1
   H+ + indol-3-ylacetaldehyde + NADH -> NAD + tryptophol  (mitochondrion)
   Genes: RHTO_03062 or RHTO_03098 or RHTO_04708
   Note: Included by getModelFromHomology

32. Aminobutyraldehyde dehydrogenase (r_0201), EC 1.2.1.5
   4-aminobutanal + H2O + NAD -> gamma-aminobutyrate + 2 H+ + NADH  (mitochondrion)
   Genes: RHTO_02062 or RHTO_04310 or RHTO_04425 or RHTO_05838
   Note: Included by getModelFromHomology

33. formaldehyde dehydrogenase (r_0443), EC 1.1.1.-, 1.1.1.1, 1.1.1.284
   formaldehyde + glutathione + NAD -> H+ + NADH + S-formylglutathione  (cytoplasm)
   Genes: RHTO_03559
   Note: Included by getModelFromHomology

34. phytoceramidase (r_0920), EC 1.14.14.-
   cerotic acid + phytosphingosine -> ceramide-2 (C26)  (endoplasmic reticulum)
   Genes: RHTO_00381
   Note: Included by getModelFromHomology

35. acyl-CoA oxidase (palmitoleoyl-CoA) (r_2242), EC 1.3.3.6
   oxygen + palmitoleoyl-CoA(4-) -> hydrogen peroxide + trans-2,cis-9-hexadecadienoyl-CoA  (peroxisome)
   Genes: RHTO_03890
   Note: Included by getModelFromHomology

36. acyl-CoA oxidase (oleoyl-CoA) (r_2245), EC 1.3.3.6
   oleoyl-CoA + oxygen -> hydrogen peroxide + trans-2,cis-9-octadecadienoyl-CoA  (peroxisome)
   Genes: RHTO_03890
   Note: Included by getModelFromHomology

37. acetyl-CoA C-acyltransferase (acetyl-CoA) (r_2283), EC 2.3.1.16
   CoA + acetoacetyl-CoA -> 2 acetyl-CoA  (peroxisome)
   Genes: RHTO_00300 or RHTO_02848 or RHTO_07118
   Note: Included by getModelFromHomology

38. acetyl-CoA C-acyltransferase (butanoyl-CoA) (r_2284), EC 2.3.1.16
   CoA + 3-oxohexanoyl-CoA -> acetyl-CoA + butanoyl-CoA  (peroxisome)
   Genes: RHTO_00300 or RHTO_02848 or RHTO_07118
   Note: Included by getModelFromHomology

39. acyl-CoA oxidase (butanoyl-CoA) (r_2236), EC 1.3.3.6
   oxygen + butanoyl-CoA -> hydrogen peroxide + but-2-enoyl-CoA  (peroxisome)
   Genes: RHTO_03890
   Note: Included by getModelFromHomology

40. acetyl-CoA C-acyltransferase (hexanoyl-CoA) (r_2285), EC 2.3.1.16
   CoA + 3-oxooctanoyl-CoA -> acetyl-CoA + hexanoyl-CoA  (peroxisome)
   Genes: RHTO_00300 or RHTO_02848 or RHTO_07118
   Note: Included by getModelFromHomology

41. acyl-CoA oxidase (hexanoyl-CoA) (r_2237), EC 1.3.3.6
   oxygen + hexanoyl-CoA -> hydrogen peroxide + trans-hex-2-enoyl-CoA  (peroxisome)
   Genes: RHTO_03890
   Note: Included by getModelFromHomology

42. acetyl-CoA C-acyltransferase (stearoyl-CoA) (r_2286), EC 2.3.1.16
   CoA + 3-oxoicosanoyl-CoA -> acetyl-CoA + stearoyl-CoA  (peroxisome)
   Genes: RHTO_00300 or RHTO_02848 or RHTO_07118
   Note: Included by getModelFromHomology

43. acyl-CoA oxidase (octadecanoyl-CoA) (r_0124), EC 1.3.3.6
   oxygen + stearoyl-CoA -> hydrogen peroxide + trans-octadec-2-enoyl-CoA  (peroxisome)
   Genes: RHTO_03890
   Note: Included by getModelFromHomology

44. acetyl-CoA C-acyltransferase (icosanoyl-CoA) (r_2287), EC 2.3.1.16
   CoA + 3-oxodocosanoyl-CoA -> acetyl-CoA + icosanoyl-CoA  (peroxisome)
   Genes: RHTO_00300 or RHTO_02848 or RHTO_07118
   Note: Included by getModelFromHomology

45. acyl-CoA oxidase (icosanoyl-CoA) (r_2239), EC 1.3.3.6
   oxygen + icosanoyl-CoA -> hydrogen peroxide + trans-icos-2-enoyl-CoA  (peroxisome)
   Genes: RHTO_03890
   Note: Included by getModelFromHomology

46. acetyl-CoA C-acyltransferase (docosanoyl-CoA) (r_2288), EC 2.3.1.16
   CoA + 3-oxotetracosanoyl-CoA -> acetyl-CoA + docosanoyl-CoA  (peroxisome)
   Genes: RHTO_00300 or RHTO_02848 or RHTO_07118
   Note: Included by getModelFromHomology

47. acyl-CoA oxidase (docosanoyl-CoA) (r_2240), EC 1.3.3.6
   oxygen + docosanoyl-CoA -> hydrogen peroxide + trans-docos-2-enoyl-CoA  (peroxisome)
   Genes: RHTO_03890
   Note: Included by getModelFromHomology

48. acetyl-CoA C-acyltransferase (cis-tetradec-7-enoyl-CoA) (r_2289), EC 2.3.1.16
   CoA + 3-oxo-cis-hexadec-9-enoyl-CoA -> acetyl-CoA + cis-tetradec-7-enoyl-CoA  (peroxisome)
   Genes: RHTO_00300 or RHTO_02848 or RHTO_07118
   Note: Included by getModelFromHomology

49. acyl-CoA oxidase (cis-tetradec-7-enoyl-CoA) (r_2243), EC 1.3.3.6
   oxygen + cis-tetradec-7-enoyl-CoA -> hydrogen peroxide + trans-2,cis-7-tetradecadienoyl-CoA  (peroxisome)
   Genes: RHTO_03890
   Note: Included by getModelFromHomology

50. acetyl-CoA C-acyltransferase (cis-dodec-5-enoyl-CoA) (r_2290), EC 2.3.1.16
   CoA + 3-oxo-cis-tetradec-7-enoyl-CoA -> acetyl-CoA + cis-dodec-5-enoyl-CoA  (peroxisome)
   Genes: RHTO_00300 or RHTO_02848 or RHTO_07118
   Note: Included by getModelFromHomology

51. acyl-CoA oxidase (cis-dodec-5-enoyl-CoA) (r_2244), EC 1.3.3.6
   oxygen + cis-dodec-5-enoyl-CoA -> hydrogen peroxide + trans-2,cis-5-dodecadienoyl-CoA  (peroxisome)
   Genes: RHTO_03890
   Note: Included by getModelFromHomology

52. delta3,delta2-enoyl-CoA isomerase (trans-2,cis-5-dodecadienoyl-CoA) (r_2296), EC 5.3.3.8
   trans-2,cis-5-dodecadienoyl-CoA -> trans-3,cis-5-dodecadienoyl-CoA  (peroxisome)
   Genes: RHTO_06842
   Note: Included by getModelFromHomology

53. acetyl-CoA C-acyltransferase (cis-dec-3-enoyl-CoA) (r_2291), EC 2.3.1.16
   CoA + 3-oxo-cis-dodec-5-enoyl-CoA -> acetyl-CoA + cis-dec-3-enoyl-CoA  (peroxisome)
   Genes: RHTO_00300 or RHTO_02848 or RHTO_07118
   Note: Included by getModelFromHomology

54. delta3,delta2-enoyl-CoA isomerase (cis-dec-3-enoyl-CoA) (r_2295), EC 5.3.3.8
   cis-dec-3-enoyl-CoA -> trans-dec-2-enoyl-CoA  (peroxisome)
   Genes: RHTO_06842
   Note: Included by getModelFromHomology

55. acetyl-CoA C-acyltransferase (cis-hexadec-7-enoyl-CoA) (r_2292), EC 2.3.1.16
   CoA + 3-oxo-cis-octadec-9-enoyl-CoA -> acetyl-CoA + cis-hexadec-7-enoyl-CoA  (peroxisome)
   Genes: RHTO_00300 or RHTO_02848 or RHTO_07118
   Note: Included by getModelFromHomology

56. acyl-CoA oxidase (cis-hexadec-7-enoyl-CoA) (r_2246), EC 1.3.3.6
   oxygen + cis-hexadec-7-enoyl-CoA -> hydrogen peroxide + trans-2,cis-7-hexadecadienoyl-CoA  (peroxisome)
   Genes: RHTO_03890
   Note: Included by getModelFromHomology

57. acetyl-CoA C-acyltransferase (cis-tetradec-5-enoyl-CoA) (r_2293), EC 2.3.1.16
   CoA + 3-oxo-cis-hexadec-7-enoyl-CoA -> acetyl-CoA + cis-tetradec-5-enoyl-CoA  (peroxisome)
   Genes: RHTO_00300 or RHTO_02848 or RHTO_07118
   Note: Included by getModelFromHomology

58. acyl-CoA oxidase (cis-tetradec-5-enoyl-CoA) (r_2247), EC 1.3.3.6
   oxygen + cis-tetradec-5-enoyl-CoA -> hydrogen peroxide + trans-2,cis-5-tetradecadienoyl-CoA  (peroxisome)
   Genes: RHTO_03890
   Note: Included by getModelFromHomology

59. delta3,delta2-enoyl-CoA isomerase (trans-2,cis-5-tetradecadienoyl-CoA) (r_2299), EC 5.3.3.8
   trans-2,cis-5-tetradecadienoyl-CoA -> trans-3,cis-5-tetradecadienoyl-CoA  (peroxisome)
   Genes: RHTO_06842
   Note: Included by getModelFromHomology

60. acetyl-CoA C-acyltransferase (cis-dodec-3-enoyl-CoA) (r_2294), EC 2.3.1.16
   CoA + 3-oxo-cis-tetradec-5-enoyl-CoA -> acetyl-CoA + cis-dodec-3-enoyl-CoA  (peroxisome)
   Genes: RHTO_00300 or RHTO_02848 or RHTO_07118
   Note: Included by getModelFromHomology

61. delta3,delta2-enoyl-CoA isomerase (cis-dodec-3-enoyl-CoA) (r_2298), EC 5.3.3.8
   cis-dodec-3-enoyl-CoA -> trans-dodec-2-enoyl-CoA  (peroxisome)
   Genes: RHTO_06842
   Note: Included by getModelFromHomology

62. delta3,delta2-enoyl-CoA isomerase (trans-dodec-3-enoyl-CoA) (r_2297), EC 5.3.3.8
   trans-dodec-3-enoyl-CoA -> trans-dodec-2-enoyl-CoA  (peroxisome)
   Genes: RHTO_06842
   Note: Included by getModelFromHomology

63. delta3,delta2-enoyl-CoA isomerase (trans-tetradec-3-enoyl-CoA) (r_2300), EC 5.3.3.8
   trans-tetradec-3-enoyl-CoA -> trans-tetradec-2-enoyl-CoA  (peroxisome)
   Genes: RHTO_06842
   Note: Included by getModelFromHomology

64. glutaryl-CoA dehydrogenase (y300052)
   glutaryl-CoA + FAD -> crotonoyl-CoA + CO2 + FADH2  (mitochondrion)
   Genes: RHTO_04225 or (RHTO_07860 and RHTO_02312 and RHTO_07893)
   Evidence: PMID 1099, 051946
   Note: Included by getModelFromHomology

65. alcohol dehydrogenase (ethanol to acetaldehyde) (r_0163), EC 1.1.1.1
   ethanol + NAD -> acetaldehyde + H+ + NADH  (cytoplasm)
   Genes: RHTO_00513 or RHTO_00517 or RHTO_03062 or RHTO_03098
   Note: Included by getModelFromHomology

66. aldehyde dehydrogenase (acetaldehyde, NADP) (r_0173), EC 1.2.1.4
   acetaldehyde + H2O + NADP(+) -> acetate + 2 H+ + NADPH  (cytoplasm)
   Genes: RHTO_04310 or RHTO_04425 or RHTO_05838
   Note: Included by getModelFromHomology

67. alcohol dehydrogenase, (acetaldehyde to ethanol) (r_2115), EC 1.1.1.1
   acetaldehyde + H+ + NADH -> ethanol + NAD  (cytoplasm)
   Genes: RHTO_03062 or RHTO_03098
   Note: Included by getModelFromHomology

Genes: RHTO_00300, RHTO_02848, RHTO_07118, RHTO_00476, RHTO_02048, RHTO_03890, RHTO_00513, RHTO_00517, RHTO_03062, RHTO_03098, RHTO_04708, RHTO_03559, RHTO_04310, RHTO_04425, RHTO_05838, RHTO_02062, RHTO_00381, RHTO_06842, RHTO_04225, RHTO_07860, RHTO_02312, RHTO_07893